Alternate Carbon Metabolism in Homo sapiens
Subsystem of Context-specific HBEC model from Recon3D via FASTCORE (MSBIDynamics/HMPV-Host-VBOF), a genome-scale metabolic model of Homo sapiens. It holds 10 reactions and 24 genes.
The model file names no subsystems; reactions are grouped by the subsystem or pathway that their identifiers have in BiGG, VMH, KEGG or MetaCyc, so a group may be only a fragment of its pathway.

1. N-Acetylneuraminate lyase, EC 4.1.3.3
   N-Acetylneuraminate ⇌ N-Acetyl-D-mannosamine + Pyruvate  (cytosol)

2. Myo-Inositol:oxygen oxidoreductase, EC 1.13.99.1
   Myo-Inositol + O2 → D-Glucuronate + H2O + H+  (cytosol)
   Genes: MIOX

3. UDPglucose 4-epimerase, EC 5.1.3.2
   UDPglucose ⇌ UDPgalactose  (cytosol)
   Genes: GALE or GALE

4. Aldehyde dehydrogenase (acetaldehyde, NAD), EC 1.2.1.3, 1.2.1.5
   Acetaldehyde + H2O + NAD+ → Acetate + 2 H+ + NADH  (cytosol)
   Genes: ALDH3A1 or ALDH7A1 or ALDH1A2 or ALDH3A2 or ALDH3B2 or ALDH1A2 or ALDH3B1 or ALDH1A1 or ALDH1A2 or ALDH9A1 or ALDH1A3 or ALDH1B1

5. Phosphomannomutase, EC 5.4.2.8
   D-Mannose 1-phosphate ⇌ D-Mannose 6-phosphate  (cytosol)
   Genes: PMM1 or PGM2 or PMM2

6. Mannose-6-phosphate isomerase, EC 5.3.1.8
   D-Mannose 6-phosphate ⇌ D-Fructose 6-phosphate  (cytosol)
   Genes: MPI

7. Phosphopentomutase, EC 5.4.2.7, 5.4.2.2
   Alpha-D-Ribose 1-phosphate ⇌ Alpha-D-Ribose 5-phosphate  (cytosol)
   Genes: PGM1 or PGM2

8. Galactokinase, EC 2.7.1.6
   ATP + D-Galactose → ADP + Alpha-D-Galactose 1-phosphate + H+  (cytosol)
   Genes: GALK1 or GALK2 or GALK2

9. Hexokinase (D-fructose:ATP), EC 2.7.1.1, 2.7.1.4
   ATP + D-Fructose → ADP + D-Fructose 6-phosphate + H+  (cytosol)
   Genes: GCK or GCK or HK1 or HK1 or HK3 or HK1 or HK2 or GCK or HK1 or HKDC1 or HK1

10. Aldehyde dehydrogenase (phenylacetaldehyde, NAD), EC 1.2.1.5, 1.2.1.39
   H2O + NAD+ + Phenylacetaldehyde → 2 H+ + NADH + Phenylacetic acid  (cytosol)
   Genes: ALDH3B1 or ALDH3A1 or ALDH3B2 or ALDH1A3

Genes: MIOX, GALE, ALDH3A1, ALDH7A1, ALDH1A2, ALDH3A2, ALDH3B2, ALDH3B1, ALDH1A1, ALDH9A1, ALDH1A3, ALDH1B1, PMM1, PGM2, PMM2, PGM1, MPI, GALK1, GALK2, GCK, HK1, HK3, HK2, HKDC1